One subsystem of Stanieria-Cyanosphaera (paromita98/RECONSTRUCTION-OF-GENOME-SCALE-METABOLIC-MODEL), a genome-scale metabolic model of Stanieria cyanosphaera: 5 reactions and 1 gene.

1. alpha,alpha-Trehalose glucohydrolase, EC 3.2.1.28
   H2O + TRHL -> 2 D-Glucose  (cytosol)
   Genes: NC_019748_1_3411681_3410338

2. D-glucose 1-epimerase, EC 5.1.3.3
   D-Glucose <-> beta-D-Glucose  (cytosol)

3. aldose-1-epimerase, EC 5.1.3.3
   beta D-Galactose <-> Galactose  (cytosol)

4. R06103, EC 3.2.1.28
   H2O + TRHL -> 2 ALPHA-D-GLUCOSE  (cytosol)
   Genes: NC_019748_1_3411681_3410338

5. Trehalase, EC 3.2.1.28
   H2O + TRHL -> 2 beta-D-Glucose  (cytosol)
   Genes: NC_019748_1_3411681_3410338

Subsystem: trehalose degradation VI (periplasmic)